One subsystem of Lactobacillus mucosae CRL573 (Tjmoutinho/Lactobacillus), a genome-scale metabolic model of Limosilactobacillus mucosae: 7 reactions and 15 genes.
The model file names no subsystems; reactions are grouped by the subsystem or pathway that their identifiers have in BiGG, VMH, KEGG or MetaCyc, so a group may be only a fragment of its pathway.

reaction | equation | compartment | EC | gene rule | PMID
dTTP:alpha-D-glucose-1-phosphate thymidylyltransferase | Glucose-1-phosphate + TTP <=> PPi + dTDPglucose | cytosol | 2.7.7.24 | 97478_._10_._peg_._2122 or 97478_._10_._peg_._229 | -
dTDPglucose 4,6-hydro-lyase | dTDPglucose => H2O + dTDP-4-oxo-6-deoxy-D-glucose | cytosol | 4.2.1.46 | 97478_._10_._peg_._169 or 97478_._10_._peg_._2119 or 97478_._10_._peg_._2120 or 97478_._10_._peg_._227 or 97478_._10_._peg_._9 | -
dTDP-4-dehydro-6-deoxy-D-glucose 3,5-epimerase | dTDP-4-oxo-6-deoxy-D-glucose <=> dTDP-4-oxo-L-rhamnose | cytosol | 5.1.3.13 | 97478_._10_._peg_._2121 or 97478_._10_._peg_._228 | -
dTDP-6-deoxy-L-mannose:NADP+ 4-oxidoreductase | NADP + dTDP-rhamnose <=> NADPH + H+ + dTDP-4-oxo-L-rhamnose | cytosol | 1.1.1.133 | (97478_._10_._peg_._2118 or 97478_._10_._peg_._226) or (97478_._10_._peg_._2118 or 97478_._10_._peg_._226) | -
1D-myo-Inositol 3-phosphate phosphohydrolase | H2O + Inositol 3-phosphate => Phosphate + L-Inositol | cytosol | 3.1.3.25 | 97478_._10_._peg_._927 | -
ATP:streptomycin 6-phosphotransferase | ATP + Streptomycin <=> ADP + Streptomycin 6-phosphate | cytosol | 2.7.1.72 | 97478_._10_._peg_._301 or 97478_._10_._peg_._552 | -
ATP:D-glucose 6-phosphotransferase | ATP + D-Glucose <=> ADP + H+ + D-glucose-6-phosphate | cytosol | 2.7.1.1, 2.7.1.2 | 97478_._10_._peg_._1637 | -

Subsystem: Streptomycin biosynthesis